One subsystem of AGORA2 Bacillus cereus BAG6O 2, a genome-scale metabolic model of Bacillus cereus BAG6O 2, version 2.01: 12 reactions and 15 genes.

1. acyl-carrier protein synthase, EC 2.7.8.7
   apoprotein + CoA → acyl carrier protein + H+ + adenosine 3,5-bismonophosphate(4-)  (cytosol)
   Genes: IEM_RS22650
   MetaNetX MNXR81542

2. ATP:Pantothenate 4-Phosphotransferase, EC 2.7.1.33
   ATP + pantetheine ⇌ ADP + H+ + Pantetheine 4-phosphate  (cytosol)
   Genes: 1053193.3.3078_9.peg or 1053193.3.490_8.peg
   MetaNetX MNXR5843

3. Phosphopantetheine Adenylyltransferase (Ec 2.7.7.3)
   ATP + H+ + Pantetheine 4-phosphate → Dephospho-CoA + Diphosphate  (cytosol)
   Genes: 1053193.3.1479_15.peg or 1053193.3.4815_16.peg
   MetaNetX MNXR4514

4. Dephospho Coenzyme A Kinase, EC 2.7.1.24
   ATP + Dephospho-CoA → ADP + CoA + H+  (cytosol)
   Genes: 1053193.3.2126_12.peg
   Rhea 18248; KEGG R00130; MetaNetX MNXR97762

5. 2 dehydropantoate formaldehyde lyase 3 methyl 2 oxobutanoate forming
   2-Dehydropantoate ⇌ 3-methyl-2-oxobutanoate + formaldehyde  (cytosol)
   Genes: IEM_RS22875
   MetaNetX MNXR7147

6. 3-methyl-2-oxobutanoate hydroxymethyltransferase, EC 2.1.2.11
   3-methyl-2-oxobutanoate + H2O + 5,10-Methylenetetrahydrofolate → 2-Dehydropantoate + 5,6,7,8-Tetrahydrofolate  (cytosol)
   Genes: 1053193.3.3861.peg
   MetaNetX MNXR3626

7. 2-dehydropantoate 2-reductase, EC 1.1.1.169
   2-Dehydropantoate + H+ + NADPH → NADP+ + (R)-Pantoate  (cytosol)
   Genes: 1053193.3.1470.peg or 1053193.3.3567.peg

8. pantothenate synthase, EC 6.3.2.1
   beta-alanine + ATP + (R)-Pantoate → AMP + H+ + (R)-Pantothenate + Diphosphate  (cytosol)
   Genes: 1053193.3.3860.peg
   MetaNetX MNXR4088

9. Pantothenate Kinase, EC 2.7.1.33
   ATP + (R)-Pantothenate → D-4-Phosphopantothenate + ADP + H+  (cytosol)
   Genes: 1053193.3.3078_9.peg or 1053193.3.490_8.peg
   Rhea 16376; KEGG R03018; MetaNetX MNXR103050

10. Phosphopantothenate-Cysteine Ligase, EC 6.3.2.-, 6.3.2.5
   D-4-Phosphopantothenate + ATP + L-cysteine → N-((R)-4-Phosphopantothenoyl)-L-cysteine + AMP + H+ + Diphosphate  (cytosol)
   Genes: IEM_RS02415 or IEM_RS06845
   Rhea 25159; KEGG R04230; MetaNetX MNXR103120

11. Phosphopantothenoylcysteine Decarboxylase, EC 4.1.1.36
   N-((R)-4-Phosphopantothenoyl)-L-cysteine + H+ → CO2 + Pantetheine 4-phosphate  (cytosol)
   Genes: 1053193.3.1419.peg
   Rhea 16796; KEGG R03269; MetaNetX MNXR103098

12. (R)-4-Phosphopantothenate:L-Cysteine Ligase Ec:6.3.2.5
   D-4-Phosphopantothenate + CTP + L-cysteine → N-((R)-4-Phosphopantothenoyl)-L-cysteine + CMP + H+ + Diphosphate  (cytosol)
   Genes: 1053193.3.1419.peg or 1053193.3.503.peg
   MetaNetX MNXR4400

Subsystem: CoA synthesis